EMBL GEMs Terriglobus roseus DSM 18391: Cysteine Metabolism
Organism: Terriglobus roseus DSM 18391
13 reactions and 17 genes.
The model file names no subsystems; reactions are grouped by the subsystem or pathway that their identifiers have in BiGG, VMH, KEGG or MetaCyc, so a group may be only a fragment of its pathway.

1. Alanyl aminopeptidase (cys-gly) (AMPTASECG), EC 3.4.13.18
   Cys-Gly + H2O -> L-Cysteine + Glycine  (cytosol)
   Genes: WP_014784115.1 or WP_014785317.1 or WP_014787622.1

2. Cysteine synthase  Thiosulfate (AHSERL4), EC 2.5.1.47, 2.5.1.49, 4.2.99.8
   O-Acetyl-L-serine + Reduced thioredoxin + Thiosulfate <-> Acetate + L-Cysteine + H+ + Sulfite + Oxidized thioredoxin  (cytosol)
   Genes: WP_014786146.1

3. Cysteine Desulfhydrase (CYSDS), EC 4.4.1.8
   L-Cysteine + H2O -> Hydrogen sulfide + Ammonium + Pyruvate  (cytosol)
   Genes: WP_014785363.1

4. Cysteine synthase (CYSS), EC 2.5.1.65
   O-Acetyl-L-serine + Hydrogen sulfide -> Acetate + L-Cysteine + H+  (cytosol)
   Genes: WP_014784772.1 or WP_014786146.1

5. Cysteine desulfurase (CYSDSF)
   L-Cysteine -> L-Alanine + Sulfur  (cytosol)
   Genes: WP_014787622.1

6. Cysteine synthase (CYSS_2), EC 2.5.1.47, 2.5.1.65
   O-Acetyl-L-serine + Hydrogen sulfide -> Acetate + L-Cysteine  (cytosol)
   Genes: WP_014786146.1

7. Sulfite reductase  NADPH2 (SULR), EC 1.8.1.2
   5 H+ + 3 Nicotinamide adenine dinucleotide phosphate - reduced + Sulfite -> 3 H2O + Hydrogen sulfide + 3 Nicotinamide adenine dinucleotide phosphate  (cytosol)
   Genes: WP_014785176.1

8. Sulfate adenyltransferase (SADT2), EC 2.7.7.4
   ATP + GTP + H2O + Sulfate -> Adenosine 5'-phosphosulfate + GDP + Phosphate + Diphosphate  (cytosol)
   Genes: WP_014784803.1 or (WP_014785233.1 and WP_014785234.1)

9. Adenylyl-sulfate kinase (ADSK), EC 2.7.1.25
   Adenosine 5'-phosphosulfate + ATP -> ADP + H+ + 3'-Phosphoadenylyl sulfate  (cytosol)
   Genes: WP_014785001.1 or WP_014785332.1

10. Phosphoadenylyl-sulfate reductase (thioredoxin) (PAPSR), EC 1.8.4.8
   3'-Phosphoadenylyl sulfate + Reduced thioredoxin -> 2 H+ + Adenosine 3',5'-bisphosphate + Sulfite + Oxidized thioredoxin  (cytosol)
   Genes: WP_014785235.1 or WP_014786276.1 or WP_014786784.1

11. 3',5'-bisphosphate nucleotidase (BPNT), EC 3.1.3.7
   H2O + Adenosine 3',5'-bisphosphate -> AMP + Phosphate  (cytosol)

12. Serine O-acetyltransferase (SERAT), EC 2.3.1.30
   Acetyl-CoA + L-Serine <-> O-Acetyl-L-serine + Coenzyme A  (cytosol)
   Genes: WP_014785120.1

13. O-acetyl-L-serine sulfhydrylase (SLCYSS), EC 2.5.1.47
   O-Acetyl-L-serine + Thiosulfate -> Acetate + S-Sulfo-L-cysteine  (cytosol)
   Genes: WP_014785691.1 or WP_014786146.1